One subsystem of Path2Models BMID000000142352, a genome-scale metabolic model of Pseudomonas sp. UW4: 3 reactions and 5 genes.
The model assigns no subsystems; reactions are grouped by the KEGG pathway of their KEGG reaction, so a group may be only a fragment of its pathway. Arrows are two-way because the pipeline did not curate directions.

1. 2-Furoate:CoA ligase (AMP-forming), EC 6.2.1.31
   diphosphate(3-) + AMP + 2-furoyl-CoA(4-) <-> CoA + ATP + 2-furoate  (intracellular)
   Genes: PputUW4_02622

2. 2-Furoyl-CoA:(acceptor) 5-oxidoreductase (hydroxylating), EC 1.3.99.8
   H2O + 2-furoyl-CoA(4-) + an oxidized electron acceptor <-> H(+) + AH2 + 5-hydroxy-2-furoyl-CoA(5-)  (intracellular)
   Genes: PputUW4_02623 or PputUW4_02624 or PputUW4_02625

3. 2-Oxoglutaryl-CoA + H2O <=> 2-Oxoglutarate + CoA
   kegg_C20447 + H2O <-> 2-oxoglutarate + CoA  (intracellular)
   Genes: PputUW4_02621

Genes: PputUW4_02622, PputUW4_02623, PputUW4_02624, PputUW4_02625, PputUW4_02621

Subsystem: Furfural degradation